Model Exported from COBRA Toolbox (emilpaulitz/PCM): ABA precursors
Organism: Arabidopsis thaliana
5 reactions.

1. violaxanthin-neoxanthin isomerase (epoxide-opening), EC 5.3.99.9
   Violaxanthin <-> neoxanthin  (chloroplast)

2. rxn04758, EC 1.14.15.24
   neoxanthin <-> 9'-cis-Neoxanthin  (chloroplast)

3. 9'-cis-Neoxanthin:9-cis-epoxycarotenoid dioxygenase, EC 1.13.11.51
   O2, oxygen + 9'-cis-Neoxanthin <-> Xanthoxin + C25-Allenic-apo-aldehyde  (chloroplast)

4. Xanthoxin transporter, precursor for ABA production
   Xanthoxin [chloroplast] -> Xanthoxin [cytosol]
   Note: 10.1073/pnas.2502160122

Boundary reactions, chloroplast, leaves the system: C25-Allenic-apo-aldehyde.